Path2Models BMID000000141984: Pyrimidine metabolism
Organism: Mycobacterium tuberculosis KZN 4207
49 reactions and 65 genes.
The model assigns no subsystems; reactions are grouped by the KEGG pathway of their KEGG reaction, so a group may be only a fragment of its pathway. Arrows are two-way because the pipeline did not curate directions.

- UDP + ADP ⇌ ATP + UMP(2-) in the intracellular. ATP:UMP phosphotransferase (EC 2.7.4.14, 2.7.4.22, 2.7.4.25, 2.7.4.4), encoded by TBSG_01097 or TBSG_02295 or MetaCyc_GH4Y_1114_MONOMER.
- uracil + 5-phosphoribosyl diphosphate ⇌ diphosphate(3-) + UMP(2-) in the intracellular. UMP:diphosphate phospho-alpha-D-ribosyltransferase (EC 2.4.2.9), encoded by TBSG_02614 or TBSG_03380.
- orotate + 5-phosphoribosyl diphosphate ⇌ diphosphate(3-) + orotidine 5'-phosphate(3-) in the intracellular. Orotidine-5'-phosphate:diphosphate phospho-alpha-D-ribosyl-transferase (EC 2.4.2.10), encoded by TBSG_00386 or MetaCyc_GH4Y_390_MONOMER.
- H(+) + orotidine 5'-phosphate(3-) ⇌ CO(2) + UMP(2-) in the intracellular. orotidine-5'-phosphate carboxy-lyase (UMP-forming) (EC 4.1.1.23), encoded by TBSG_02608 or MetaCyc_GH4Y_2640_MONOMER.
- H(+) + diphosphate(3-) + UMP(2-) ⇌ UTP (3-) + H2O in the intracellular. Uridine triphosphate pyrophosphohydrolase (EC 3.1.3.31, 3.1.4.1, 3.6.1.19, 3.6.1.23, 3.6.1.8, 3.6.1.9), encoded by TBSG_02651 or TBSG_02986.
- diphosphate(3-) + A 3'-phosphopolynucleotide ⇌ UTP (3-) + A 3'-phosphopolynucleotide in the intracellular. UTP:RNA uridylyltransferase (EC 2.7.7.48, 2.7.7.52, 2.7.7.6), encoded by TBSG_00683 or TBSG_00684 or TBSG_02603 or TBSG_03527.
- UDP + A 3'-phosphopolynucleotide ⇌ A 3'-phosphopolynucleotide + phosphate in the intracellular. polyribonucleotide:phosphate uridylyltransferase (EC 2.7.7.8), encoded by TBSG_01200.
- A 3'-phosphopolynucleotide + CTP(3-) ⇌ diphosphate(3-) + A 3'-phosphopolynucleotide in the intracellular. CTP:RNA cytidylyltransferase (DNA-directed) (EC 2.7.7.48, 2.7.7.6), encoded by TBSG_00683 or TBSG_00684 or TBSG_02603 or TBSG_03527.
- CDP + A 3'-phosphopolynucleotide ⇌ A 3'-phosphopolynucleotide + phosphate in the intracellular. polyribonucleotide:phosphate cytidylyltransferase (EC 2.7.7.8), encoded by TBSG_01200.
- diphosphate(3-) + DNA ⇌ dCTP(3-) + DNA in the intracellular. Deoxycytidine triphosphate:DNA deoxynucleotidyltransferase (DNA-directed) (EC 2.7.7.7), encoded by TBSG_00002 or TBSG_01571 or TBSG_01801 or TBSG_02377 or TBSG_02442 or TBSG_03708 or TBSG_03779 or TBSG_03789.
- H(+) + ATP + dCDP ⇌ dCTP(3-) + ADP in the intracellular. ATP:dCDP phosphotransferase (EC 2.7.4.6), encoded by TBSG_01537 or MetaCyc_GH4Y_1563_MONOMER.
- H(+) + H2O + dCTP(3-) ⇌ NH4(+) + dUTP(3-) in the intracellular. dCTP aminohydrolase (EC 3.5.4.13, 3.5.4.14), encoded by TBSG_00328 or MetaCyc_GH4Y_332_MONOMER.
- H2O + dUTP(3-) ⇌ H(+) + diphosphate(3-) + dUMP in the intracellular. dUTP nucleotidohydrolase (EC 3.6.1.19, 3.6.1.23), encoded by TBSG_01287 or TBSG_02651 or TBSG_02986 or MetaCyc_GH4Y_1304_MONOMER.
- H(+) + (6R)-5,10-methylenetetrahydrofolate + dUMP + NADPH ⇌ dTMP + NADP(+) + (6S)-5,6,7,8-tetrahydrofolate in the intracellular. 5,10-methylenetetrahydrofolate,NADPH:dUMP C-methyltransferase (EC 2.1.1.148), encoded by TBSG_01231 or MetaCyc_GH4Y_1248_MONOMER.
- (6R)-5,10-methylenetetrahydrofolate + dUMP ⇌ dTMP + dihydrofolate(2-) in the intracellular. 5,10-Methylenetetrahydrofolate:dUMP C-methyltransferase (EC 2.1.1.45), encoded by TBSG_01221 or MetaCyc_GH4Y_1238_MONOMER.
- dTDP + ADP ⇌ dTMP + ATP in the intracellular. ATP:dTMP phosphotransferase (EC 2.7.4.12, 2.7.4.9), encoded by TBSG_03318 or MetaCyc_GH4Y_3360_MONOMER.
- H(+) + dTMP + ADP ⇌ ATP + thymidine in the intracellular. ATP:thymidine 5'-phosphotransferase (EC 2.7.1.21), no gene assigned.
- thymidine + phosphate ⇌ thymine + 2-deoxy-alpha-D-ribose 1-phosphate(2-) in the intracellular. thymidine:phosphate deoxy-alpha-D-ribosyltransferase (EC 2.4.2.2, 2.4.2.4), encoded by TBSG_03386 or MetaCyc_GH4Y_3428_MONOMER.
- 2'-deoxyuridine + phosphate ⇌ uracil + 2-deoxy-alpha-D-ribose 1-phosphate(2-) in the intracellular. deoxyuridine:orthophosphate 2-deoxy-D-ribosyltransferase (EC 2.4.2.1, 2.4.2.2, 2.4.2.23, 2.4.2.4), encoded by TBSG_03378 or TBSG_03386.
- H(+) + H2O + cytosine ⇌ NH4(+) + uracil in the intracellular. Cytosine aminohydrolase (EC 3.5.4.1), no gene assigned.
- H(+) + H2O + CTP(3-) ⇌ UTP (3-) + NH4(+) in the intracellular. CTP aminohydrolase (EC 3.5.4.13), encoded by TBSG_00328.
- 2 H(+) + CTP(3-) + ADP + phosphate ⇌ UTP (3-) + NH4(+) + ATP in the intracellular. UTP:ammonia ligase (ADP-forming) (EC 6.3.4.2), encoded by TBSG_02309.
- H(+) + H2O + cytidine ⇌ NH4(+) + uridine in the intracellular. Cytidine aminohydrolase (EC 3.5.4.5), encoded by TBSG_03387 or MetaCyc_GH4Y_3866_MONOMER.
- H(+) + H2O + 2'-deoxycytidine ⇌ NH4(+) + 2'-deoxyuridine in the intracellular. Deoxycytidine aminohydrolase (EC 3.5.4.14, 3.5.4.5), encoded by TBSG_03387.
- H(+) + H2O + dCMP(2-) ⇌ NH4(+) + dUMP in the intracellular. dCMP aminohydrolase (EC 3.5.4.12, 3.5.4.14), encoded by MetaCyc_GH4Y_3866_MONOMER.
- dUDP + ADP ⇌ dUMP + ATP in the intracellular. ATP:dUMP phosphotransferase (EC 2.7.4.14, 2.7.4.22, 2.7.4.25, 2.7.4.4, 2.7.4.9, 2.7.4.-), encoded by TBSG_03318.
- H(+) + uridine + GTP ⇌ H(+) + GDP(2-) + UMP(2-) in the intracellular. GTP:uridine 5'-phosphotransferase (EC 2.7.1.48), no gene assigned.
- H(+) + cytidine + GTP ⇌ H(+) + GDP(2-) + CMP in the intracellular. GTP:cytidine 5'-phosphotransferase (EC 2.7.1.-, 2.7.1.48), no gene assigned.
- H(+) + ADP + UMP(2-) ⇌ uridine + ATP in the intracellular. ATP:uridine 5'-phosphotransferase (EC 2.7.1.48), no gene assigned.
- uridine + phosphate ⇌ uracil + alpha-D-ribose 1-phosphate(2-) in the intracellular. Uridine:phosphate alpha-D-ribosyltransferase (EC 2.4.2.2, 2.4.2.3), no gene assigned.
- H(+) + UDP + ATP ⇌ UTP (3-) + ADP in the intracellular. ATP:UDP phosphotransferase (EC 2.7.4.6), encoded by TBSG_01537 or MetaCyc_GH4Y_1563_MONOMER.
- 2 H(+) + CTP(3-) + ADP + L-glutamate + phosphate ⇌ UTP (3-) + H2O + ATP + L-glutamine zwitterion in the intracellular. UTP:L-glutamine amido-ligase (ADP-forming) (EC 6.3.4.2), encoded by TBSG_02309 or MetaCyc_GH4Y_2340_MONOMER.
- H2O + 2 ATP + L-glutamine zwitterion + bicarbonate ⇌ 2 H(+) + carbamoyl phosphate(2-) + 2 ADP + L-glutamate + phosphate in the intracellular. hydrogen-carbonate:L-glutamine amido-ligase (ADP-forming, carbamate-phosphorylating) (EC 6.3.5.5), encoded by TBSG_02609 or TBSG_02610 or MetaCyc_GH4Y_2641_MONOMER or MetaCyc_GH4Y_2642_MONOMER.
- H(+) + N-carbamoyl-L-aspartate(2-) + phosphate ⇌ carbamoyl phosphate(2-) + L-aspartate(1-) in the intracellular. carbamoyl-phosphate:L-aspartate carbamoyltransferase (EC 2.1.3.2), encoded by TBSG_02613 or MetaCyc_GH4Y_2645_MONOMER.
- H(+) + thioredoxin disulfide + NADPH ⇌ thioredoxin + NADP(+) in the intracellular. NADPH:oxidized-thioredoxin oxidoreductase (EC 1.6.4.5, 1.8.1.9), encoded by TBSG_03985 or MetaCyc_GH4Y_4033_MONOMER.
- thioredoxin + UDP ⇌ thioredoxin disulfide + H2O + dUDP in the intracellular. 2'-Deoxyuridine 5'-diphosphate:oxidized-thioredoxin 2'-oxidoreductase (EC 1.17.4.1), encoded by TBSG_00237 or TBSG_00581 or TBSG_00922 or TBSG_00925 or TBSG_02020 or MetaCyc_GH4Y_240_MONOMER or MetaCyc_GH4Y_936_MONOMER or MetaCyc_GH4Y_939_MONOMER or MetaCyc_GH4Y_2050_MONOMER.
- H(+) + ATP + dUDP ⇌ dUTP(3-) + ADP in the intracellular. ATP:dUDP phosphotransferase (EC 2.7.4.6), encoded by TBSG_01537 or MetaCyc_GH4Y_1563_MONOMER.
- thioredoxin + CDP ⇌ thioredoxin disulfide + H2O + dCDP in the intracellular. 2'-Deoxycytidine diphosphate:oxidized-thioredoxin 2'-oxidoreductase (EC 1.17.4.1), encoded by TBSG_00237 or TBSG_00581 or TBSG_00922 or TBSG_00925 or TBSG_02020 or MetaCyc_GH4Y_240_MONOMER or MetaCyc_GH4Y_586_MONOMER or MetaCyc_GH4Y_936_MONOMER or MetaCyc_GH4Y_939_MONOMER or MetaCyc_GH4Y_2050_MONOMER.
- dCDP + ADP ⇌ dCMP(2-) + ATP in the intracellular. ATP:dCMP phosphotransferase (EC 2.7.4.14, 2.7.4.25, 2.7.4.-), encoded by TBSG_02295.
- H2O + dCDP ⇌ H(+) + dCMP(2-) + phosphate in the intracellular. dCDP nucleotidohydrolase (EC 3.6.1.12, 3.6.1.15, 3.6.1.19, 3.6.1.6, 3.6.1.9), encoded by TBSG_02295.
- diphosphate(3-) + DNA ⇌ dTTP(3-) + DNA in the intracellular. deoxythymidine triphosphate:DNA deoxynucleotidyltransferase (DNA-directed) (EC 2.7.7.7), encoded by TBSG_00002 or TBSG_01571 or TBSG_01801 or TBSG_02377 or TBSG_02442 or TBSG_03708 or TBSG_03779 or TBSG_03789.
- H(+) + dTDP + ATP ⇌ dTTP(3-) + ADP in the intracellular. ATP:dTDP phosphotransferase (EC 2.7.4.6), encoded by TBSG_01537 or MetaCyc_GH4Y_1563_MONOMER.
- orotate + succinate(2-) ⇌ (S)-dihydroorotate + fumarate(2-) in the intracellular. (S)-dihydroorotate:fumarate oxidoreductase (EC 1.3.98.1), encoded by TBSG_01854 or MetaCyc_GH4Y_1884_MONOMER.
- H2O + (S)-dihydroorotate ⇌ H(+) + N-carbamoyl-L-aspartate(2-) in the intracellular. (S)-dihydroorotate amidohydrolase (EC 3.5.2.3), encoded by TBSG_02612 or MetaCyc_GH4Y_2644_MONOMER.
- orotate + a quinol ⇌ a quinone + (S)-dihydroorotate in the intracellular. (S)-dihydroorotate:quinone oxidoreductase (EC 1.3.5.2), encoded by TBSG_01854.
- H(+) + NADH(2-) + orotate ⇌ (S)-dihydroorotate + NAD(+) in the intracellular. (S)-dihydroorotate:NAD+ oxidoreductase (EC 1.3.1.14, 1.3.3.2, 1.3.99.11), encoded by TBSG_01854 or MetaCyc_GH4Y_1884_MONOMER.
- H(+) + CDP + ATP ⇌ CTP(3-) + ADP in the intracellular. ATP:CDP phosphotransferase (EC 2.7.4.3, 2.7.4.6), encoded by TBSG_01537 or MetaCyc_GH4Y_1563_MONOMER.
- CDP + ADP ⇌ ATP + CMP in the intracellular. ATP:CMP phosphotransferase (EC 2.7.4.14, 2.7.4.25, 2.7.4.3), encoded by TBSG_02295.
- H(+) + CMP + ADP ⇌ ATP + cytidine in the intracellular. ATP:cytidine 5'-phosphotransferase (EC 2.7.1.-, 2.7.1.48, 2.7.1.76), no gene assigned.